One subsystem of Gut microbiome atlas model msp_0048, a genome-scale metabolic model of [Eubacterium] sp. CAG:38 (metagenomic species pangenome msp_0048): 6 reactions.
The model file names no subsystems; reactions are grouped by the subsystem or pathway that their identifiers have in BiGG, VMH, KEGG or MetaCyc, so a group may be only a fragment of its pathway.

reaction | equation | compartment | EC | gene rule | PMID
Selenomethionine methanethiol-lyase (deaminating) | H2O + Selenomethionine <=> NH3 + 2-Oxobutyrate + Methaneselenol | cytosol | 4.4.1.11 | - | -
ATP:sulfate adenylyltransferase | ATP + Selenate <=> PPi + Adenylylselenate | cytosol | 2.7.7.4 | - | -
O-Succinyl-L-homoserine succinate-lyase (adding cysteine) | Selenocysteine + O-Succinylhomoserine <=> Succinate + H+ + Selenocystathionine | cytosol | 2.5.1.48 | - | -
Selenocystathionine L-homocysteine-lyase (deaminating) | H2O + Selenocystathionine => NH3 + Pyruvate + Selenohomocysteine | cytosol | 4.4.1.8 | - | -
O-Phosphorylhomoserine succinate-lyase (adding cysteine) | Selenocysteine + O-Phosphorylhomoserine <=> Phosphate + H+ + Selenocystathionine | cytosol | 2.5.1.48 | - | -
Hydrogen selenide:NADP+ oxidoreductase | 3 NADPH + 3 H+ + Selenite => 3 H2O + 3 NADP + Selenide | cytosol | 1.8.1.- | - | -

Subsystem: Selenocompound metabolism